Inorganic Ion Transport and Metabolism in Peptoniphilus coxii DNF00729
Subsystem of EMBL GEMs Peptoniphilus coxii DNF00729, a genome-scale metabolic model of Peptoniphilus coxii DNF00729. It holds 18 reactions and 12 genes.
The model file names no subsystems; reactions are grouped by the subsystem or pathway that their identifiers have in BiGG, VMH, KEGG or MetaCyc, so a group may be only a fragment of its pathway.

- Cadmium [periplasm] → Cadmium [cytosol]. Cadmium (+2) transport in via permease (no H+), encoded by WP_068366291.1.
- H+ [cytosol] + 2 Chloride [periplasm] → 2 Chloride [cytosol] + H+ [periplasm]. Chloride transport out via proton antiport (2:1) (periplasm), encoded by WP_068366368.1.
- ATP [cytosol] + H2O [cytosol] + Fe2+ [periplasm] → ADP [cytosol] + Fe2+ [cytosol] + H+ [cytosol] + Phosphate [cytosol]. Iron (II) transport via ABC system (periplasm), encoded by WP_068368372.1 or WP_068369041.1.
- Fe2+ [periplasm] → Fe2+ [cytosol]. Iron (+2) transport in via permease (no H+), encoded by WP_068366291.1.
- 4 Fe2+ + 4 H+ + O2 → 4 Fe3+ + 2 H2O in the periplasm. Ferroxidase (EC 1.16.3.1), no gene assigned.
- H+ [periplasm] + Potassium [periplasm] → H+ [cytosol] + Potassium [cytosol]. Potassium transport in via proton symport (periplasm), encoded by WP_068366980.1 or WP_068368858.1.
- 2 H+ [cytosol] + Magnesium [periplasm] ⇌ Magnesium [cytosol] + 2 H+ [periplasm]. Magnesium (Mg+2) transport in/out via proton antiport (periplasm), no gene assigned.
- ATP [cytosol] + H2O [cytosol] + Magnesium [periplasm] → ADP [cytosol] + H+ [cytosol] + Magnesium [cytosol] + Phosphate [cytosol]. Magnesium (Mg+2) ABC transporter (ubtake, periplasm) (EC 3.6.3.2), encoded by WP_068365960.1 or WP_068366346.1 or WP_068368805.1.
- Mn2+ [periplasm] → Mn2+ [cytosol]. Manganese transport in via permease (no H+), encoded by WP_068366291.1.
- Ammonium [periplasm] ⇌ Ammonium [cytosol]. Ammonia reversible transport (periplasm), spontaneous (no gene).
- H+ [periplasm] + Nitrite [periplasm] ⇌ H+ [cytosol] + Nitrite [cytosol]. Nitrite transport in via proton symport, reversible (periplasm), encoded by WP_068367565.1.
- O2 [periplasm] ⇌ O2 [cytosol]. O2 transport via diffusion (periplasm), spontaneous (no gene).
- ATP [cytosol] + Co2+ [cytosol] + H2O [cytosol] → ADP [cytosol] + H+ [cytosol] + Phosphate [cytosol] + Co2+ [periplasm]. Cobalt (Co+2) ABC transporter (periplasm), encoded by WP_068368693.1.
- Co2+ [periplasm] → Co2+ [cytosol]. Cobalt transport in via permease (no H+), encoded by WP_068366291.1.
- ATP [cytosol] + Cu2+ [cytosol] + H2O [cytosol] → ADP [cytosol] + H+ [cytosol] + Phosphate [cytosol] + Cu2+ [periplasm]. Copper (Cu+2) ABC transporter (periplasm) (EC 3.6.3.4), encoded by WP_068368693.1.
- Cu2+ [periplasm] → Cu2+ [cytosol]. Copper transport in via permease (no H+), encoded by WP_068366291.1.
- ATP [cytosol] + H2O [cytosol] + Zinc [cytosol] → ADP [cytosol] + H+ [cytosol] + Phosphate [cytosol] + Zinc [periplasm]. Zinc (Zn+2) ABC transporter, efflux (periplasm) (EC 3.6.3.5), encoded by WP_068367501.1.
- Zinc [periplasm] → Zinc [cytosol]. Zinc transport in via permease (no H+), encoded by WP_068366291.1.

Genes: WP_068366291.1, WP_068366368.1, WP_068368693.1, WP_068368372.1, WP_068369041.1, WP_068366980.1, WP_068368858.1, WP_068365960.1, WP_068366346.1, WP_068368805.1, WP_068367565.1, WP_068367501.1